One subsystem of Model Exported from COBRA Toolbox (hongzhonglu/yeast_GEM_multi_omics_analysis), a genome-scale metabolic model of Saccharomyces cerevisiae S288C: 90 reactions and 13 genes.

1. glycerol-3-phosphate dehydrogenase (NAD)
   dihydroxyacetone phosphate + H+ + NADH → glycerol 3-phosphate + NAD  (cytoplasm)
   Genes: GPD1 [YDL022W] or GPD2 [YOL059W]

2. CDP-diacylglycerol synthase (1-16:0, 2-16:1), ER membrane
   H+ + phosphatidate (1-16:0, 2-16:1) + CTP ⇌ diphosphate + CDP-diacylglycerol (1-16:0, 2-16:1)  (cytoplasm)
   Genes: CDS1 [YBR029C]

3. PS synthase (1-16:0, 2-16:1), ER membrane
   CDP-diacylglycerol (1-16:0, 2-16:1) + L-serine → 2 H+ + CMP + phosphatidyl-L-serine (1-16:0, 2-16:1)  (cytoplasm)
   Genes: CHO1 [YER026C]
   Note: model.S(1281,1138) curated (PR #222)

4. CDP-diacylglycerol synthase (1-16:1, 2-16:1), ER membrane
   H+ + phosphatidate (1-16:1, 2-16:1) + CTP ⇌ diphosphate + CDP-diacylglycerol (1-16:1, 2-16:1)  (cytoplasm)
   Genes: CDS1 [YBR029C]

5. PS synthase (1-16:1, 2-16:1), ER membrane
   CDP-diacylglycerol (1-16:1, 2-16:1) + L-serine → 2 H+ + CMP + phosphatidyl-L-serine (1-16:1, 2-16:1)  (cytoplasm)
   Genes: CHO1 [YER026C]
   Note: model.S(1281,1139) curated (PR #222)

6. CDP-diacylglycerol synthase (1-18:0, 2-16:1), ER membrane
   H+ + phosphatidate (1-18:0, 2-16:1) + CTP ⇌ diphosphate + CDP-diacylglycerol (1-18:0, 2-16:1)  (cytoplasm)
   Genes: CDS1 [YBR029C]

7. PS synthase (1-18:0, 2-16:1), ER membrane
   CDP-diacylglycerol (1-18:0, 2-16:1) + L-serine → 2 H+ + CMP + phosphatidyl-L-serine (1-18:0, 2-16:1)  (cytoplasm)
   Genes: CHO1 [YER026C]
   Note: model.S(1281,1140) curated (PR #222)

8. CDP-diacylglycerol synthase (1-16:0, 2-18:1), ER membrane
   H+ + phosphatidate (1-16:0, 2-18:1) + CTP ⇌ diphosphate + CDP-diacylglycerol (1-16:0, 2-18:1)  (cytoplasm)
   Genes: CDS1 [YBR029C]

9. PS synthase (1-16:0, 2-18:1), ER membrane
   CDP-diacylglycerol (1-16:0, 2-18:1) + L-serine → 2 H+ + CMP + phosphatidyl-L-serine (1-16:0, 2-18:1)  (cytoplasm)
   Genes: CHO1 [YER026C]
   Note: model.S(1281,1142) curated (PR #222)

10. CDP-diacylglycerol synthase (1-16:1, 2-18:1), ER membrane
   H+ + phosphatidate (1-16:1, 2-18:1) + CTP ⇌ diphosphate + CDP-diacylglycerol (1-16:1, 2-18:1)  (cytoplasm)
   Genes: CDS1 [YBR029C]

11. PS synthase (1-16:1, 2-18:1), ER membrane
   CDP-diacylglycerol (1-16:1, 2-18:1) + L-serine → 2 H+ + CMP + phosphatidyl-L-serine (1-16:1, 2-18:1)  (cytoplasm)
   Genes: CHO1 [YER026C]
   Note: model.S(1281,1143) curated (PR #222)

12. CDP-diacylglycerol synthase (1-18:0, 2-18:1), ER membrane
   H+ + phosphatidate (1-18:0, 2-18:1) + CTP ⇌ diphosphate + CDP-diacylglycerol (1-18:0, 2-18:1)  (cytoplasm)
   Genes: CDS1 [YBR029C]

13. PS synthase (1-18:0, 2-18:1), ER membrane
   CDP-diacylglycerol (1-18:0, 2-18:1) + L-serine → 2 H+ + CMP + phosphatidyl-L-serine (1-18:0, 2-18:1)  (cytoplasm)
   Genes: CHO1 [YER026C]
   Note: model.S(1281,1144) curated (PR #222)

14. CDP-diacylglycerol synthase (1-16:0, 2-18:1), mitochondrial membrane
   CTP + H+ + phosphatidate (1-16:0, 2-18:1) ⇌ diphosphate + CDP-diacylglycerol (1-16:0, 2-18:1)  (cytoplasm)
   Genes: CDS1 [YBR029C]

15. CL synthase (1-16:0, 2-18:1, 3-16:0, 4-16:1), mitochondrial membrane
   CDP-diacylglycerol (1-16:0, 2-18:1) + phosphatidylglycerol (1-16:0, 2-16:1) → 2 H+ + CMP + cardiolipin (1-16:0, 2-18:1, 3-16:0, 4-16:1)  (cytoplasm)
   Genes: CRD1 [YDL142C]
   Note: model.S(1588,1264) curated (PR #222)

16. CL synthase (1-16:0, 2-18:1, 3-16:1, 4-16:1), mitochondrial membrane
   CDP-diacylglycerol (1-16:0, 2-18:1) + phosphatidylglycerol (1-16:1, 2-16:1) → 2 H+ + CMP + cardiolipin (1-16:0, 2-18:1, 3-16:1, 4-16:1)  (cytoplasm)
   Genes: CRD1 [YDL142C]
   Note: model.S(1588,1265) curated (PR #222)

17. MLCL (1-16:0, 2-18:1, 4-16:1):PC (1-18:0, 2-16:1) acyltransferase, mitochondrial membrane
   monolysocardiolipin (1-16:0, 2-18:1, 4-16:1) + phosphatidylcholine (1-18:0, 2-16:1) ⇌ cardiolipin (1-16:0, 2-18:1, 3-16:1, 4-16:1) + 1-acylglycerophosphocholine (18:0)  (cytoplasm)
   Genes: TAZ1 [YPR140W]

18. MLCL (2-16:1, 3-16:1, 4-18:1):PC (1-18:0, 2-16:1) acyltransferase, mitochondrial membrane
   monolysocardiolipin (2-16:1, 3-16:1, 4-18:1) + phosphatidylcholine (1-18:0, 2-16:1) ⇌ cardiolipin (1-16:1, 2-16:1, 3-16:1, 4-18:1) + 1-acylglycerophosphocholine (18:0)  (cytoplasm)
   Genes: TAZ1 [YPR140W]

19. lysoPC acyltransferase (1-18:0, 2-16:1), mitochondrial membrane
   1-acylglycerophosphocholine (18:0) + palmitoleoyl-CoA(4-) → phosphatidylcholine (1-18:0, 2-16:1) + coenzyme A  (cytoplasm)

20. lysoPC acyltransferase (1-18:0, 2-18:1), mitochondrial membrane
   1-acylglycerophosphocholine (18:0) + oleoyl-CoA → phosphatidylcholine (1-18:0, 2-18:1) + coenzyme A  (cytoplasm)

21. CL synthase (1-16:0, 2-18:1, 3-18:0, 4-16:1), mitochondrial membrane
   CDP-diacylglycerol (1-16:0, 2-18:1) + phosphatidylglycerol (1-18:0, 2-16:1) → 2 H+ + CMP + cardiolipin (1-16:0, 2-18:1, 3-18:0, 4-16:1)  (cytoplasm)
   Genes: CRD1 [YDL142C]
   Note: model.S(1588,1266) curated (PR #222)

22. CL synthase (1-16:0, 2-18:1, 3-18:1, 4-16:1), mitochondrial membrane
   CDP-diacylglycerol (1-16:0, 2-18:1) + phosphatidylglycerol (1-18:1, 2-16:1) → 2 H+ + CMP + cardiolipin (1-16:0, 2-18:1, 3-18:1, 4-16:1)  (cytoplasm)
   Genes: CRD1 [YDL142C]
   Note: model.S(1588,1267) curated (PR #222)

23. CL synthase (1-16:0, 2-18:1, 3-16:0, 4-18:1), mitochondrial membrane
   CDP-diacylglycerol (1-16:0, 2-18:1) + phosphatidylglycerol (1-16:0, 2-18:1) → 2 H+ + CMP + cardiolipin (1-16:0, 2-18:1, 3-16:0, 4-18:1)  (cytoplasm)
   Genes: CRD1 [YDL142C]
   Note: model.S(1588,1268) curated (PR #222)

24. CL synthase (1-16:0, 2-18:1, 3-16:1, 4-18:1), mitochondrial membrane
   CDP-diacylglycerol (1-16:0, 2-18:1) + phosphatidylglycerol (1-16:1, 2-18:1) → 2 H+ + CMP + cardiolipin (1-16:0, 2-18:1, 3-16:1, 4-18:1)  (cytoplasm)
   Genes: CRD1 [YDL142C]
   Note: model.S(1588,1269) curated (PR #222)

25. PS synthase (1-18:1, 2-16:1), ER membrane
   CDP-diacylglycerol (1-18:1, 2-16:1) + L-serine → 2 H+ + CMP + phosphatidyl-L-serine (1-18:1, 2-16:1)  (cytoplasm)
   Genes: CHO1 [YER026C]
   Note: model.S(1281,1141) curated (PR #222)

26. PS synthase (1-18:1, 2-18:1), ER membrane
   CDP-diacylglycerol (1-18:1, 2-18:1) + L-serine → 2 H+ + CMP + phosphatidyl-L-serine (1-18:1, 2-18:1)  (cytoplasm)
   Genes: CHO1 [YER026C]
   Note: model.S(1281,1145) curated (PR #222)

27. PS decarboxylase (1-16:0, 2-16:1), mitochondrial membrane
   phosphatidyl-L-serine (1-16:0, 2-16:1) → carbon dioxide + phosphatidylethanolamine (1-16:0, 2-16:1)  (cytoplasm)
   Genes: PSD1 [YNL169C]
   Note: model.S(1588,1156) curated (PR #222)

28. PS decarboxylase (1-16:1, 2-16:1), mitochondrial membrane
   phosphatidyl-L-serine (1-16:1, 2-16:1) → carbon dioxide + phosphatidylethanolamine (1-16:1, 2-16:1)  (cytoplasm)
   Genes: PSD1 [YNL169C]
   Note: model.S(1588,1157) curated (PR #222)

29. PS decarboxylase (1-18:0, 2-16:1), mitochondrial membrane
   phosphatidyl-L-serine (1-18:0, 2-16:1) → carbon dioxide + phosphatidylethanolamine (1-18:0, 2-16:1)  (cytoplasm)
   Genes: PSD1 [YNL169C]
   Note: model.S(1588,1158) curated (PR #222)

30. PS decarboxylase (1-16:0, 2-18:1), mitochondrial membrane
   phosphatidyl-L-serine (1-16:0, 2-18:1) → carbon dioxide + phosphatidylethanolamine (1-16:0, 2-18:1)  (cytoplasm)
   Genes: PSD1 [YNL169C]
   Note: model.S(1588,1160) curated (PR #222)

31. PS decarboxylase (1-16:1, 2-18:1), mitochondrial membrane
   phosphatidyl-L-serine (1-16:1, 2-18:1) → carbon dioxide + phosphatidylethanolamine (1-16:1, 2-18:1)  (cytoplasm)
   Genes: PSD1 [YNL169C]
   Note: model.S(1588,1161) curated (PR #222)

32. PS decarboxylase (1-18:0, 2-18:1), mitochondrial membrane
   phosphatidyl-L-serine (1-18:0, 2-18:1) → carbon dioxide + phosphatidylethanolamine (1-18:0, 2-18:1)  (cytoplasm)
   Genes: PSD1 [YNL169C]
   Note: model.S(1588,1162) curated (PR #222)

33. PE methyltransferase (1-16:0, 2-16:1), ER membrane
   phosphatidylethanolamine (1-16:0, 2-16:1) + S-adenosyl-L-methionine → H+ + S-adenosyl-L-homocysteine + phosphatidyl-N-methylethanolamine (1-16:0, 2-16:1)  (cytoplasm)
   Genes: CHO2 [YGR157W] or OPI3 [YJR073C]

34. phosphatidyl-N-methylethanolamine methyltransferase (1-16:0, 2-16:1), ER membrane
   S-adenosyl-L-methionine + phosphatidyl-N-methylethanolamine (1-16:0, 2-16:1) → H+ + S-adenosyl-L-homocysteine + phosphatidyl-N,N-dimethylethanolamine (1-16:0, 2-16:1)  (cytoplasm)
   Genes: OPI3 [YJR073C]

35. phosphatidyl-N,N-dimethylethanolamine methyltransferase (1-16:0, 2-16:1), ER membrane
   S-adenosyl-L-methionine + phosphatidyl-N,N-dimethylethanolamine (1-16:0, 2-16:1) → H+ + S-adenosyl-L-homocysteine + phosphatidylcholine (1-16:0, 2-16:1)  (cytoplasm)
   Genes: OPI3 [YJR073C]

36. PE methyltransferase (1-16:1, 2-16:1), ER membrane
   S-adenosyl-L-methionine + phosphatidylethanolamine (1-16:1, 2-16:1) → H+ + S-adenosyl-L-homocysteine + phosphatidyl-N-methylethanolamine (1-16:1, 2-16:1)  (cytoplasm)
   Genes: CHO2 [YGR157W] or OPI3 [YJR073C]

37. PE methyltransferase (1-18:0, 2-16:1), ER membrane
   S-adenosyl-L-methionine + phosphatidylethanolamine (1-18:0, 2-16:1) → H+ + S-adenosyl-L-homocysteine + phosphatidyl-N-methylethanolamine (1-18:0, 2-16:1)  (cytoplasm)
   Genes: CHO2 [YGR157W] or OPI3 [YJR073C]

38. PE methyltransferase (1-18:1, 2-16:1), ER membrane
   S-adenosyl-L-methionine + phosphatidylethanolamine (1-18:1, 2-16:1) → H+ + S-adenosyl-L-homocysteine + phosphatidyl-N-methylethanolamine (1-18:1, 2-16:1)  (cytoplasm)
   Genes: CHO2 [YGR157W] or OPI3 [YJR073C]

39. PE methyltransferase (1-16:0, 2-18:1), ER membrane
   S-adenosyl-L-methionine + phosphatidylethanolamine (1-16:0, 2-18:1) → H+ + S-adenosyl-L-homocysteine + phosphatidyl-N-methylethanolamine (1-16:0, 2-18:1)  (cytoplasm)
   Genes: CHO2 [YGR157W] or OPI3 [YJR073C]

40. phosphatidyl-N-methylethanolamine methyltransferase (1-16:0, 2-18:1), ER membrane
   S-adenosyl-L-methionine + phosphatidyl-N-methylethanolamine (1-16:0, 2-18:1) → H+ + S-adenosyl-L-homocysteine + phosphatidyl-N,N-dimethylethanolamine (1-16:0, 2-18:1)  (cytoplasm)
   Genes: OPI3 [YJR073C]

41. phosphatidyl-N,N-dimethylethanolamine methyltransferase (1-16:0, 2-18:1), ER membrane
   S-adenosyl-L-methionine + phosphatidyl-N,N-dimethylethanolamine (1-16:0, 2-18:1) → H+ + S-adenosyl-L-homocysteine + phosphatidylcholine (1-16:0, 2-18:1)  (cytoplasm)
   Genes: OPI3 [YJR073C]

42. PE methyltransferase (1-16:1, 2-18:1), ER membrane
   S-adenosyl-L-methionine + phosphatidylethanolamine (1-16:1, 2-18:1) → H+ + S-adenosyl-L-homocysteine + phosphatidyl-N-methylethanolamine (1-16:1, 2-18:1)  (cytoplasm)
   Genes: CHO2 [YGR157W] or OPI3 [YJR073C]

43. phosphatidyl-N-methylethanolamine methyltransferase (1-16:1, 2-18:1), ER membrane
   S-adenosyl-L-methionine + phosphatidyl-N-methylethanolamine (1-16:1, 2-18:1) → H+ + S-adenosyl-L-homocysteine + phosphatidyl-N,N-dimethylethanolamine (1-16:1, 2-18:1)  (cytoplasm)
   Genes: OPI3 [YJR073C]

44. phosphatidyl-N,N-dimethylethanolamine methyltransferase (1-16:1, 2-18:1), ER membrane
   S-adenosyl-L-methionine + phosphatidyl-N,N-dimethylethanolamine (1-16:1, 2-18:1) → H+ + S-adenosyl-L-homocysteine + phosphatidylcholine (1-16:1, 2-18:1)  (cytoplasm)
   Genes: OPI3 [YJR073C]

45. PE methyltransferase (1-18:0, 2-18:1), ER membrane
   S-adenosyl-L-methionine + phosphatidylethanolamine (1-18:0, 2-18:1) → H+ + S-adenosyl-L-homocysteine + phosphatidyl-N-methylethanolamine (1-18:0, 2-18:1)  (cytoplasm)
   Genes: CHO2 [YGR157W] or OPI3 [YJR073C]

46. phosphatidyl-N-methylethanolamine methyltransferase (1-18:0, 2-18:1), ER membrane
   S-adenosyl-L-methionine + phosphatidyl-N-methylethanolamine (1-18:0, 2-18:1) → H+ + S-adenosyl-L-homocysteine + phosphatidyl-N,N-dimethylethanolamine (1-18:0, 2-18:1)  (cytoplasm)
   Genes: OPI3 [YJR073C]

47. phosphatidyl-N,N-dimethylethanolamine methyltransferase (1-18:0, 2-18:1), ER membrane
   S-adenosyl-L-methionine + phosphatidyl-N,N-dimethylethanolamine (1-18:0, 2-18:1) → H+ + S-adenosyl-L-homocysteine + phosphatidylcholine (1-18:0, 2-18:1)  (cytoplasm)
   Genes: OPI3 [YJR073C]

48. PE methyltransferase (1-18:1, 2-18:1), ER membrane
   S-adenosyl-L-methionine + phosphatidylethanolamine (1-18:1, 2-18:1) → H+ + S-adenosyl-L-homocysteine + phosphatidyl-N-methylethanolamine (1-18:1, 2-18:1)  (cytoplasm)
   Genes: CHO2 [YGR157W] or OPI3 [YJR073C]

49. CL synthase (1-16:0, 2-16:1, 3-16:0, 4-16:1), mitochondrial membrane
   CDP-diacylglycerol (1-16:0, 2-16:1) + phosphatidylglycerol (1-16:0, 2-16:1) → 2 H+ + CMP + cardiolipin (1-16:0, 2-16:1, 3-16:0, 4-16:1)  (cytoplasm)
   Genes: CRD1 [YDL142C]
   Note: model.S(1588,1240) curated (PR #222)

50. CL (1-16:0, 2-16:1, 3-16:0, 4-16:1) phospholipase (3-position), mitochondrial membrane
   H2O + cardiolipin (1-16:0, 2-16:1, 3-16:0, 4-16:1) → H+ + palmitate + monolysocardiolipin (1-16:0, 2-16:1, 4-16:1)  (cytoplasm)
   Genes: CLD1 [YGR110W]

51. CL synthase (1-16:0, 2-16:1, 3-18:0, 4-16:1), mitochondrial membrane
   CDP-diacylglycerol (1-16:0, 2-16:1) + phosphatidylglycerol (1-18:0, 2-16:1) → 2 H+ + CMP + cardiolipin (1-16:0, 2-16:1, 3-18:0, 4-16:1)  (cytoplasm)
   Genes: CRD1 [YDL142C]
   Note: model.S(1588,1242) curated (PR #222)

52. CL (1-16:0, 2-16:1, 3-18:0, 4-16:1) phospholipase (1-position), mitochondrial membrane
   H2O + cardiolipin (1-16:0, 2-16:1, 3-18:0, 4-16:1) → H+ + palmitate + monolysocardiolipin (2-16:1, 3-18:0, 4-16:1)  (cytoplasm)
   Genes: CLD1 [YGR110W]

53. MLCL (2-16:1, 3-18:0, 4-16:1):PC (1-16:0, 2-16:1) acyltransferase, mitochondrial membrane
   monolysocardiolipin (2-16:1, 3-18:0, 4-16:1) + phosphatidylcholine (1-16:0, 2-16:1) ⇌ cardiolipin (1-16:1, 2-16:1, 3-18:0, 4-16:1) + 1-acylglycerophosphocholine (16:0)  (cytoplasm)
   Genes: TAZ1 [YPR140W]

54. lysoPC acyltransferase (1-16:0, 2-16:1), mitochondrial membrane
   1-acylglycerophosphocholine (16:0) + palmitoleoyl-CoA(4-) → phosphatidylcholine (1-16:0, 2-16:1) + coenzyme A  (cytoplasm)

55. lysoPC acyltransferase (1-16:0, 2-18:1), mitochondrial membrane
   1-acylglycerophosphocholine (16:0) + oleoyl-CoA → phosphatidylcholine (1-16:0, 2-18:1) + coenzyme A  (cytoplasm)

56. CL synthase (1-16:0, 2-16:1, 3-18:1, 4-16:1), mitochondrial membrane
   CDP-diacylglycerol (1-16:0, 2-16:1) + phosphatidylglycerol (1-18:1, 2-16:1) → 2 H+ + CMP + cardiolipin (1-16:0, 2-16:1, 3-18:1, 4-16:1)  (cytoplasm)
   Genes: CRD1 [YDL142C]
   Note: model.S(1588,1243) curated (PR #222)

57. CL synthase (1-16:0, 2-16:1, 3-16:0, 4-18:1), mitochondrial membrane
   CDP-diacylglycerol (1-16:0, 2-16:1) + phosphatidylglycerol (1-16:0, 2-18:1) → 2 H+ + CMP + cardiolipin (1-16:0, 2-16:1, 3-16:0, 4-18:1)  (cytoplasm)
   Genes: CRD1 [YDL142C]
   Note: model.S(1588,1244) curated (PR #222)

58. CL synthase (1-16:0, 2-16:1, 3-16:1, 4-18:1), mitochondrial membrane
   CDP-diacylglycerol (1-16:0, 2-16:1) + phosphatidylglycerol (1-16:1, 2-18:1) → 2 H+ + CMP + cardiolipin (1-16:0, 2-16:1, 3-16:1, 4-18:1)  (cytoplasm)
   Genes: CRD1 [YDL142C]
   Note: model.S(1588,1245) curated (PR #222)

59. CL synthase (1-16:1, 2-16:1, 3-16:0, 4-16:1), mitochondrial membrane
   CDP-diacylglycerol (1-16:1, 2-16:1) + phosphatidylglycerol (1-16:0, 2-16:1) → 2 H+ + CMP + cardiolipin (1-16:1, 2-16:1, 3-16:0, 4-16:1)  (cytoplasm)
   Genes: CRD1 [YDL142C]
   Note: model.S(1588,1246) curated (PR #222)

60. CL synthase (1-16:1, 2-16:1, 3-18:0, 4-16:1), mitochondrial membrane
   CDP-diacylglycerol (1-16:1, 2-16:1) + phosphatidylglycerol (1-18:0, 2-16:1) → 2 H+ + CMP + cardiolipin (1-16:1, 2-16:1, 3-18:0, 4-16:1)  (cytoplasm)
   Genes: CRD1 [YDL142C]
   Note: model.S(1588,1248) curated (PR #222)

61. CL synthase (1-16:1, 2-16:1, 3-18:1, 4-16:1), mitochondrial membrane
   CDP-diacylglycerol (1-16:1, 2-16:1) + phosphatidylglycerol (1-18:1, 2-16:1) → 2 H+ + CMP + cardiolipin (1-16:1, 2-16:1, 3-18:1, 4-16:1)  (cytoplasm)
   Genes: CRD1 [YDL142C]
   Note: model.S(1588,1249) curated (PR #222)

62. CL synthase (1-16:1, 2-16:1, 3-16:0, 4-18:1), mitochondrial membrane
   CDP-diacylglycerol (1-16:1, 2-16:1) + phosphatidylglycerol (1-16:0, 2-18:1) → 2 H+ + CMP + cardiolipin (1-16:1, 2-16:1, 3-16:0, 4-18:1)  (cytoplasm)
   Genes: CRD1 [YDL142C]
   Note: model.S(1588,1250) curated (PR #222)

63. CL synthase (1-16:1, 2-16:1, 3-16:1, 4-18:1), mitochondrial membrane
   CDP-diacylglycerol (1-16:1, 2-16:1) + phosphatidylglycerol (1-16:1, 2-18:1) → 2 H+ + CMP + cardiolipin (1-16:1, 2-16:1, 3-16:1, 4-18:1)  (cytoplasm)
   Genes: CRD1 [YDL142C]
   Note: model.S(1588,1251) curated (PR #222)

64. CL synthase (1-18:0, 2-16:1, 3-16:0, 4-16:1), mitochondrial membrane
   CDP-diacylglycerol (1-18:0, 2-16:1) + phosphatidylglycerol (1-16:0, 2-16:1) → 2 H+ + CMP + cardiolipin (1-18:0, 2-16:1, 3-16:0, 4-16:1)  (cytoplasm)
   Genes: CRD1 [YDL142C]
   Note: model.S(1588,1252) curated (PR #222)

65. CL synthase (1-18:0, 2-16:1, 3-18:0, 4-16:1), mitochondrial membrane
   CDP-diacylglycerol (1-18:0, 2-16:1) + phosphatidylglycerol (1-18:0, 2-16:1) → 2 H+ + CMP + cardiolipin (1-18:0, 2-16:1, 3-18:0, 4-16:1)  (cytoplasm)
   Genes: CRD1 [YDL142C]
   Note: model.S(1588,1254) curated (PR #222)

66. CL synthase (1-18:0, 2-16:1, 3-18:1, 4-16:1), mitochondrial membrane
   CDP-diacylglycerol (1-18:0, 2-16:1) + phosphatidylglycerol (1-18:1, 2-16:1) → 2 H+ + CMP + cardiolipin (1-18:0, 2-16:1, 3-18:1, 4-16:1)  (cytoplasm)
   Genes: CRD1 [YDL142C]
   Note: model.S(1588,1255) curated (PR #222)

67. CL synthase (1-18:0, 2-16:1, 3-16:0, 4-18:1), mitochondrial membrane
   CDP-diacylglycerol (1-18:0, 2-16:1) + phosphatidylglycerol (1-16:0, 2-18:1) → 2 H+ + CMP + cardiolipin (1-18:0, 2-16:1, 3-16:0, 4-18:1)  (cytoplasm)
   Genes: CRD1 [YDL142C]
   Note: model.S(1588,1256) curated (PR #222)

68. CL synthase (1-18:0, 2-16:1, 3-16:1, 4-18:1), mitochondrial membrane
   CDP-diacylglycerol (1-18:0, 2-16:1) + phosphatidylglycerol (1-16:1, 2-18:1) → 2 H+ + CMP + cardiolipin (1-18:0, 2-16:1, 3-16:1, 4-18:1)  (cytoplasm)
   Genes: CRD1 [YDL142C]
   Note: model.S(1588,1257) curated (PR #222)

69. CL synthase (1-18:1, 2-16:1, 3-16:0, 4-16:1), mitochondrial membrane
   CDP-diacylglycerol (1-18:1, 2-16:1) + phosphatidylglycerol (1-16:0, 2-16:1) → 2 H+ + CMP + cardiolipin (1-18:1, 2-16:1, 3-16:0, 4-16:1)  (cytoplasm)
   Genes: CRD1 [YDL142C]
   Note: model.S(1588,1258) curated (PR #222)

70. CL synthase (1-18:1, 2-16:1, 3-18:0, 4-16:1), mitochondrial membrane
   CDP-diacylglycerol (1-18:1, 2-16:1) + phosphatidylglycerol (1-18:0, 2-16:1) → 2 H+ + CMP + cardiolipin (1-18:1, 2-16:1, 3-18:0, 4-16:1)  (cytoplasm)
   Genes: CRD1 [YDL142C]
   Note: model.S(1588,1260) curated (PR #222)

71. CL synthase (1-18:1, 2-16:1, 3-18:1, 4-16:1), mitochondrial membrane
   CDP-diacylglycerol (1-18:1, 2-16:1) + phosphatidylglycerol (1-18:1, 2-16:1) → 2 H+ + CMP + cardiolipin (1-18:1, 2-16:1, 3-18:1, 4-16:1)  (cytoplasm)
   Genes: CRD1 [YDL142C]
   Note: model.S(1588,1261) curated (PR #222)

72. CL synthase (1-18:1, 2-16:1, 3-16:0, 4-18:1), mitochondrial membrane
   CDP-diacylglycerol (1-18:1, 2-16:1) + phosphatidylglycerol (1-16:0, 2-18:1) → 2 H+ + CMP + cardiolipin (1-18:1, 2-16:1, 3-16:0, 4-18:1)  (cytoplasm)
   Genes: CRD1 [YDL142C]
   Note: model.S(1588,1262) curated (PR #222)

73. CL synthase (1-18:1, 2-16:1, 3-16:1, 4-18:1), mitochondrial membrane
   CDP-diacylglycerol (1-18:1, 2-16:1) + phosphatidylglycerol (1-16:1, 2-18:1) → 2 H+ + CMP + cardiolipin (1-18:1, 2-16:1, 3-16:1, 4-18:1)  (cytoplasm)
   Genes: CRD1 [YDL142C]
   Note: model.S(1588,1263) curated (PR #222)

74. CL synthase (1-16:1, 2-18:1, 3-16:0, 4-16:1), mitochondrial membrane
   CDP-diacylglycerol (1-16:1, 2-18:1) + phosphatidylglycerol (1-16:0, 2-16:1) → 2 H+ + CMP + cardiolipin (1-16:1, 2-18:1, 3-16:0, 4-16:1)  (cytoplasm)
   Genes: CRD1 [YDL142C]
   Note: model.S(1588,1270) curated (PR #222)

75. CL synthase (1-16:1, 2-18:1, 3-18:0, 4-16:1), mitochondrial membrane
   CDP-diacylglycerol (1-16:1, 2-18:1) + phosphatidylglycerol (1-18:0, 2-16:1) → 2 H+ + CMP + cardiolipin (1-16:1, 2-18:1, 3-18:0, 4-16:1)  (cytoplasm)
   Genes: CRD1 [YDL142C]
   Note: model.S(1588,1272) curated (PR #222)

76. CL synthase (1-16:1, 2-18:1, 3-18:1, 4-16:1), mitochondrial membrane
   CDP-diacylglycerol (1-16:1, 2-18:1) + phosphatidylglycerol (1-18:1, 2-16:1) → 2 H+ + CMP + cardiolipin (1-16:1, 2-18:1, 3-18:1, 4-16:1)  (cytoplasm)
   Genes: CRD1 [YDL142C]
   Note: model.S(1588,1273) curated (PR #222)

77. CL synthase (1-16:1, 2-18:1, 3-16:0, 4-18:1), mitochondrial membrane
   CDP-diacylglycerol (1-16:1, 2-18:1) + phosphatidylglycerol (1-16:0, 2-18:1) → 2 H+ + CMP + cardiolipin (1-16:1, 2-18:1, 3-16:0, 4-18:1)  (cytoplasm)
   Genes: CRD1 [YDL142C]
   Note: model.S(1588,1274) curated (PR #222)

78. CL synthase (1-16:1, 2-18:1, 3-16:1, 4-18:1), mitochondrial membrane
   CDP-diacylglycerol (1-16:1, 2-18:1) + phosphatidylglycerol (1-16:1, 2-18:1) → 2 H+ + CMP + cardiolipin (1-16:1, 2-18:1, 3-16:1, 4-18:1)  (cytoplasm)
   Genes: CRD1 [YDL142C]
   Note: model.S(1588,1275) curated (PR #222)

79. lysoPC acyltransferase (1-16:1, 2-16:1), mitochondrial membrane
   1-acylglycerophosphocholine (16:1) + palmitoleoyl-CoA(4-) → phosphatidylcholine (1-16:1, 2-16:1) + coenzyme A  (cytoplasm)

80. lysoPC acyltransferase (1-16:1, 2-18:1), mitochondrial membrane
   1-acylglycerophosphocholine (16:1) + oleoyl-CoA → phosphatidylcholine (1-16:1, 2-18:1) + coenzyme A  (cytoplasm)

81. lysoPC acyltransferase (1-18:1, 2-16:1), mitochondrial membrane
   1-acylglycerophosphocholine (18:1) + palmitoleoyl-CoA(4-) → phosphatidylcholine (1-18:1, 2-16:1) + coenzyme A  (cytoplasm)

82. lysoPC acyltransferase (1-18:1, 2-18:1), mitochondrial membrane
   1-acylglycerophosphocholine (18:1) + oleoyl-CoA → phosphatidylcholine (1-18:1, 2-18:1) + coenzyme A  (cytoplasm)

83. PG phospholipase C (1-18:0, 2-16:1), mitochondrial membrane
   H2O + phosphatidylglycerol (1-18:0, 2-16:1) → 2 H+ + glycerol 3-phosphate + diglyceride (1-18:0, 2-16:1)  (cytoplasm)
   Genes: PGC1 [YPL206C]
   Note: model.S(1588,1774) curated (PR #222)

84. phosphatidylglycerolphosphate synthase (1-16:1, 2-16:1), mitochondrial membrane
   CDP-diacylglycerol (1-16:1, 2-16:1) + glycerol 3-phosphate → CMP + 3-(3-sn-phosphatidyl)-sn-glycerol 1-phosphate (1-16:1, 2-16:1)  (cytoplasm)
   Genes: PGS1 [YCL004W]
   Note: model.S(1588,1229) curated (PR #222)

85. PGP phosphatase (1-16:1, 2-16:1), mitochondrial membrane
   3-(3-sn-phosphatidyl)-sn-glycerol 1-phosphate (1-16:1, 2-16:1) + H2O → 2 H+ + phosphate + phosphatidylglycerol (1-16:1, 2-16:1)  (cytoplasm)
   Genes: GEP4 [YHR100C]
   Note: model.S(1588,1235) curated (PR #222)

86. CL synthase (1-16:0, 2-16:1, 3-16:1, 4-16:1), mitochondrial membrane
   CDP-diacylglycerol (1-16:0, 2-16:1) + phosphatidylglycerol (1-16:1, 2-16:1) → 2 H+ + CMP + cardiolipin (1-16:0, 2-16:1, 3-16:1, 4-16:1)  (cytoplasm)
   Genes: CRD1 [YDL142C]
   Note: model.S(1588,1241) curated (PR #222)

87. CL synthase (1-16:1, 2-16:1, 3-16:1, 4-16:1), mitochondrial membrane
   CDP-diacylglycerol (1-16:1, 2-16:1) + phosphatidylglycerol (1-16:1, 2-16:1) → 2 H+ + CMP + cardiolipin (1-16:1, 2-16:1, 3-16:1, 4-16:1)  (cytoplasm)
   Genes: CRD1 [YDL142C]
   Note: model.S(1588,1247) curated (PR #222)

88. CL synthase (1-18:0, 2-16:1, 3-16:1, 4-16:1), mitochondrial membrane
   CDP-diacylglycerol (1-18:0, 2-16:1) + phosphatidylglycerol (1-16:1, 2-16:1) → 2 H+ + CMP + cardiolipin (1-18:0, 2-16:1, 3-16:1, 4-16:1)  (cytoplasm)
   Genes: CRD1 [YDL142C]
   Note: model.S(1588,1253) curated (PR #222)

89. CL synthase (1-18:1, 2-16:1, 3-16:1, 4-16:1), mitochondrial membrane
   CDP-diacylglycerol (1-18:1, 2-16:1) + phosphatidylglycerol (1-16:1, 2-16:1) → 2 H+ + CMP + cardiolipin (1-18:1, 2-16:1, 3-16:1, 4-16:1)  (cytoplasm)
   Genes: CRD1 [YDL142C]
   Note: model.S(1588,1259) curated (PR #222)

90. CL synthase (1-16:1, 2-18:1, 3-16:1, 4-16:1), mitochondrial membrane
   CDP-diacylglycerol (1-16:1, 2-18:1) + phosphatidylglycerol (1-16:1, 2-16:1) → 2 H+ + CMP + cardiolipin (1-16:1, 2-18:1, 3-16:1, 4-16:1)  (cytoplasm)
   Genes: CRD1 [YDL142C]
   Note: model.S(1588,1271) curated (PR #222)

Genes: GPD1, GPD2, CDS1, CHO1, PSD1, CHO2, OPI3, PGS1, GEP4, CRD1, CLD1, TAZ1, PGC1

Subsystem: Glycerophospholipid metabolism